universe_archaea (cdanielmachado/carveme): Aromatic Compounds Degradation, Phenylacetyl CoA Catabolom
Organism: an organism or community that the file does not name
5 reactions.
The model file names no subsystems; reactions are grouped by the subsystem or pathway that their identifiers have in BiGG, VMH, KEGG or MetaCyc, so a group may be only a fragment of its pathway.

reaction | equation | compartment | EC | gene rule | PMID
Phenylpyruvate decarboxylase | H+ + Phenylpyruvate => CO2 + Phenylacetaldehyde | cytosol | 4.1.1.-, 4.1.1.43 | - | -
Cytochrome c reductase  pqq dependent | 2 Ferricytochrome c C42H52FeN8O6S2 [cytosol] + Reduced pyrroloquinoline-quinone [periplasm] => 2 Ferrocytochrome c C42H53FeN8O6S2 [cytosol] + Pyrroloquinoline-quinone [periplasm] | several | - | - | -
Glycol dehydrogenase  forward rxn  ethanol   acetaldehyde | Glycol + Pyrroloquinoline-quinone + H+ => Glycolaldehyde + Reduced pyrroloquinoline-quinone | periplasm | - | - | -
Phenethylamine pqq  oxidoreductase  deaminating | H2O + Phenethylamine + Pyrroloquinoline-quinone => Ammonium + Phenylacetaldehyde + Reduced pyrroloquinoline-quinone | periplasm | - | - | -
PhenylethylalcoholPQQ oxidoreductase | Phenylethyl alcohol + Pyrroloquinoline-quinone + H+ => Phenylacetaldehyde + Reduced pyrroloquinoline-quinone | periplasm | - | - | -